# Phosphatidylcholine Biosynthesis PC(20:1(11Z)/24:0) (SMP0070295, PW071311)

Organism: Mus musculus
Category: Metabolite Pathway / Metabolic

## Description
Phosphatidylcholines (PC) are a class of phospholipids that incorporate a phosphocholine headgroup into a diacylglycerol backbone. They are the most abundant phospholipid in eukaryotic cell membranes and has both structural and signalling roles. In eukaryotes, there exist two phosphatidylcholine biosynthesis pathways: the Kennedy pathway and the methylation pathway. The Kennedy pathway begins with the direct phosphorylation of free choline into phosphocholine followed by conversion into CDP-choline and subsequently phosphatidylcholine. It is the major synthesis route in animals. The methylation pathway involves the 3 successive methylations of phosphatidylethanolamine to form phosphatidylcholine. The first reaction of the Kennedy pathway involves the cytosol-localized enzyme choline/ethanolamine kinase catalyzing the conversion of choline into phosphocholine. Second, choline-phosphate cytidylyltransferase, localized to the endoplasmic reticulum membrane, catalyzes the conversion of phosphocholine to CDP-choline. Last, choline/ethanolaminephosphotransferase catalyzes phosphatidylcholine biosynthesis from CDP-choline. It requires either magnesium or manganese ions as cofactors. A parallel Kennedy pathway forms phosphatidylethanolamine from ethanolamine - the only difference being a different enzyme, ethanolamine-phosphate cytidylyltransferase, catalyzing the second step. Phosphatidylethanolamine is also synthesized from phosphatidylserine in the mitochondrial membrane by phosphatidylserine decarboxylase. Phosphatidylethanolamine funnels into the methylation pathway in which phosphatidylethanolamine N-methyltransferase (PEMT) then catalyzes three sequential N-methylation steps to convert phosphatidylethanolamine to phosphatidylcholine. PEMT uses S-adenosyl-L-methionine as a methyl donor.

## Proteins
Choline-phosphate cytidylyltransferase A (Pcyt1a, P49586); Ethanolamine-phosphate cytidylyltransferase (Pcyt2, Q922E4); Choline kinase alpha (Chka, O54804); Choline/ethanolaminephosphotransferase 1 (Cept1, Q8BGS7); Phosphatidylethanolamine N-methyltransferase (Pemt, Q61907); Phosphatidylserine decarboxylase proenzyme, mitochondrial (Pisd, Q8BSF4)

## Metabolites
Adenosine diphosphate; Adenosine triphosphate; CDP-Choline; CDP-Ethanolamine; Carbon dioxide; Choline; Cytidine monophosphate; Cytidine triphosphate; DG(20:1(11Z)/24:0/0:0); Ethanolamine; Hydrogen Ion; O-Phosphoethanolamine; PC(20:1(11Z)/24:0); PE(20:1(11Z)/24:0); PE-NMe(20:1(11Z)/24:0); PE-NMe2(20:1(11Z)/24:0); PS(20:1(11Z)/24:0); Phosphorylcholine; Pyrophosphate; S-Adenosylhomocysteine; S-Adenosylmethionine

## Reactions and transport
1. Ethanolamine + Adenosine triphosphate => Adenosine diphosphate + Hydrogen Ion + O-Phosphoethanolamine; catalysed by Choline kinase alpha (Chka); EC 2.7.1.82
2. Cytidine triphosphate + O-Phosphoethanolamine => CDP-Ethanolamine + Pyrophosphate; catalysed by Ethanolamine-phosphate cytidylyltransferase (Pcyt2); EC 2.7.7.14
3. CDP-Ethanolamine + DG(20:1(11Z)/24:0/0:0) => Cytidine monophosphate + PE(20:1(11Z)/24:0); catalysed by Choline/ethanolaminephosphotransferase 1 (Cept1)
4. Transport: PE(20:1(11Z)/24:0) [Mitochondrial Inner Membrane] => PE(20:1(11Z)/24:0) [Mitochondrial membrane]
5. Transport: PE(20:1(11Z)/24:0) [Endoplasmic Reticulum Membrane] => PE(20:1(11Z)/24:0) [Mitochondrial membrane]
6. PE(20:1(11Z)/24:0) + S-Adenosylmethionine => S-Adenosylhomocysteine + PE-NMe(20:1(11Z)/24:0); catalysed by Phosphatidylethanolamine N-methyltransferase (Pemt)
7. PE-NMe(20:1(11Z)/24:0) + S-Adenosylmethionine => S-Adenosylhomocysteine + PE-NMe2(20:1(11Z)/24:0); catalysed by Phosphatidylethanolamine N-methyltransferase (Pemt); EC 2.1.1.71
8. PE-NMe2(20:1(11Z)/24:0) + S-Adenosylmethionine => S-Adenosylhomocysteine + PC(20:1(11Z)/24:0); catalysed by Phosphatidylethanolamine N-methyltransferase (Pemt); EC 2.1.1.71
9. Transport: PC(20:1(11Z)/24:0) [Endoplasmic Reticulum Membrane] => PC(20:1(11Z)/24:0) [Mitochondrial membrane]
10. Choline + Adenosine triphosphate => Adenosine diphosphate + Phosphorylcholine; catalysed by Choline kinase alpha (Chka)
11. Cytidine triphosphate + Phosphorylcholine => CDP-Choline + Pyrophosphate; catalysed by Choline-phosphate cytidylyltransferase A (Pcyt1a); EC 2.7.7.15
12. DG(20:1(11Z)/24:0/0:0) + CDP-Choline => Cytidine monophosphate + Hydrogen Ion + PC(20:1(11Z)/24:0); catalysed by Choline/ethanolaminephosphotransferase 1 (Cept1)
13. PS(20:1(11Z)/24:0) => PE(20:1(11Z)/24:0) + Carbon dioxide; catalysed by Phosphatidylserine decarboxylase proenzyme, mitochondrial (Pisd)

## References
PMID 15489334, PMID 21183079, PMID 19468303, PMID 15161093, PMID 12693553